Cardiolipin Biosynthesis CL(20:5(5Z,8Z,11Z,14Z,17Z)/16:0/16:0/22:5(4Z,7Z,10Z,13Z,16Z)) (SMP0682056)

Organism: Rattus norvegicus
Category: Metabolite Pathway / Metabolic
Propagated by homology from S

Summary:
Cardiolipin (CL) is an important component of the inner mitochondrial membrane where it constitutes about 20% of the total lipid composition. It is essential for the optimal function of numerous enzymes that are involved in mitochondrial energy metabolism (Wikipedia). Cardiolipin biosynthesis occurs mainly in the mitochondria, but there also exists an alternative synthesis route for CDP-diacylglycerol that takes place in the endoplasmic reticulum. This second route may supplement this pathway. All membrane-localized enzymes are coloured dark green in the image. First, dihydroxyacetone phosphate (or glycerone phosphate) from glycolysis is used by the cytosolic enzyme glycerol-3-phosphate dehydrogenase [NAD(+)] to synthesize sn-glycerol 3-phosphate. Second, the mitochondrial outer membrane enzyme glycerol-3-phosphate acyltransferase esterifies an acyl-group to the sn-1 position of sn-glycerol 3-phosphate to form 1-acyl-sn-glycerol 3-phosphate (lysophosphatidic acid or LPA). Third, the enzyme 1-acyl-sn-glycerol-3-phosphate acyltransferase converts LPA into phosphatidic acid (PA or 1,2-diacyl-sn-glycerol 3-phosphate) by esterifying an acyl-group to the sn-2 position of the glycerol backbone. PA is then transferred to the inner mitochondrial membrane to continue cardiolipin synthesis. Fourth, magnesium-dependent phosphatidate cytidylyltransferase catalyzes the conversion of PA into CDP-diacylglycerol. Fifth, CDP-diacylglycerol--glycerol-3-phosphate 3-phosphatidyltransferase synthesizes phosphatidylglycerophosphate (PGP). Sixth, phosphatidylglycerophosphatase and protein-tyrosine phosphatase dephosphorylates PGP to form phosphatidylglycerol (PG). Last, cardiolipin synthase catalyzes the synthesis of cardiolipin by transferring a phosphatidyl group from a second CDP-diacylglycerol to PG. It requires a divalent metal cation cofactor.

References:
PMID 15057822, PMID 22673903, PMID 15489334, PMID 15632090